Valine, leucine and isoleucine biosynthesis in Streptococcus pneumoniae serotype 1 (strain INV104)
Subsystem of Path2Models BMID000000142242, a genome-scale metabolic model of Streptococcus pneumoniae serotype 1 (strain INV104). It holds 23 reactions and 9 genes.
The model assigns no subsystems; reactions are grouped by the KEGG pathway of their KEGG reaction, so a group may be only a fragment of its pathway. Arrows are two-way because the pipeline did not curate directions.

- H2O + citraconate(2-) <=> D-erythro-3-methylmalate(2-) in the intracellular. R03898 (EC 4.2.1.35), encoded by INV104_10790.
- NADH(2-) + CO(2) + 2-oxobutanoate <=> D-erythro-3-methylmalate(2-) + NAD(+) in the intracellular. (2R,3S)-3-methylmalate:NAD+ oxidoreductase (EC 1.1.1.85, 1.1.1.n5), encoded by INV104_10810.
- H(+) + NADH(2-) + (2S)-2-isopropyl-3-oxosuccinate(2-) <=> NAD(+) + (2R,3S)-3-isopropylmalate(2-) in the intracellular. 3-Isopropylmalate:NAD+ oxidoreductase (EC 1.1.1.85), encoded by INV104_10810.
- (2R,3S)-3-isopropylmalate(2-) <=> 2-isopropylmaleate(2-) + H2O in the intracellular. 3-Isopropylmalate hydro-lyase (EC 4.2.1.33), encoded by INV104_10790.
- (2S)-2-isopropylmalate(2-) <=> 2-isopropylmaleate(2-) + H2O in the intracellular. 2-Isopropylmalate hydro-lyase (EC 4.2.1.33), encoded by INV104_10790.
- H(+) + NADH(2-) + NH4(+) + 4-methyl-2-oxopentanoate <=> L-leucine zwitterion + H2O + NAD(+) in the intracellular. L-leucine:NAD+ oxidoreductase (deaminating) (EC 1.4.1.9), encoded by INV104_07070.
- 4-methyl-2-oxopentanoate + L-glutamate <=> L-leucine zwitterion + 2-oxoglutarate in the intracellular. L-Leucine:2-oxoglutarate aminotransferase (EC 2.6.1.42, 2.6.1.6, 2.6.1.67), encoded by INV104_07070.
- 3-methyl-2-oxobutanoate + L-glutamate <=> L-valine zwitterion + 2-oxoglutarate in the intracellular. L-Valine:2-oxoglutarate aminotransferase (EC 2.6.1.42, 2.6.1.6), encoded by INV104_07070 or INV104_17170.
- 2-oxoglutarate + L-isoleucine zwitterion <=> (S)-3-methyl-2-oxovalerate + L-glutamate in the intracellular. L-Isoleucine:2-oxoglutarate aminotransferase (EC 2.6.1.42, 2.6.1.67), encoded by INV104_07070.
- H2O + (S)-3-methyl-2-oxovalerate <=> (2R,3R)-2,3-dihydroxy-3-methylpentanoate in the intracellular. (R)-2,3-Dihydroxy-3-methylpentanoate hydro-lyase (EC 4.2.1.9), encoded by INV104_18350.
- H(+) + (R)-3-hydroxy-3-methyl-2-oxopentanoate + NADPH <=> (2R,3R)-2,3-dihydroxy-3-methylpentanoate + NADP(+) in the intracellular. (R)-2,3-Dihydroxy-3-methylpentanoate:NADP+ oxidoreductase (isomerizing) (EC 1.1.1.86), encoded by INV104_03850.
- H(+) + 3-hydroxy-3-methyl-2-oxobutanoate + NADPH <=> NADP(+) + 2,3-dihydroxy-3-methylbutanoate in the intracellular. (R)-2,3-Dihydroxy-3-methylbutanoate:NADP+ oxidoreductase (isomerizing) (EC 1.1.1.86), encoded by INV104_03850.
- 2,3-dihydroxy-3-methylbutanoate <=> H2O + 3-methyl-2-oxobutanoate in the intracellular. 2,3-Dihydroxy-3-methylbutanoate hydro-lyase (EC 4.2.1.9), encoded by INV104_18350.
- 3-methyl-2-oxobutanoate + L-alanine zwitterion <=> L-valine zwitterion + pyruvate in the intracellular. L-Valine:pyruvate aminotransferase (EC 2.6.1.66), encoded by INV104_17170 or INV104_07070.
- H(+) + 2-oxobutanoate + pyruvate <=> (S)-2-hydroxy-2-ethyl-3-oxobutanoate + CO(2) in the intracellular. pyruvate:2-oxobutanoate acetaldehydetransferase (decarboxylating) (EC 2.2.1.6, 4.1.3.18), encoded by INV104_03830 or INV104_03840.
- (S)-2-hydroxy-2-ethyl-3-oxobutanoate <=> (R)-3-hydroxy-3-methyl-2-oxopentanoate in the intracellular. (S)-2-Aceto-2-hydroxybutanoate:NADP+ oxidoreductase (isomerizing) (EC 1.1.1.86, 5.4.99.3), encoded by INV104_03850.
- H(+) + 2 pyruvate <=> CO(2) + 2-acetyllactate in the intracellular. pyruvate:pyruvate acetaldehydetransferase (decarboxylating) (EC 2.2.1.6, 4.1.3.18), encoded by INV104_03830 or INV104_03840.
- 3-hydroxy-3-methyl-2-oxobutanoate <=> 2-acetyllactate in the intracellular. 2-Acetolactate methylmutase (EC 1.1.1.86, 5.4.99.3), encoded by INV104_03850.
- H(+) + (2S)-2-isopropyl-3-oxosuccinate(2-) <=> CO(2) + 4-methyl-2-oxopentanoate in the intracellular. R01652 (EC 1.1.1.85), encoded by INV104_10810.
- H(+) + NADH(2-) + NH4(+) + 3-methyl-2-oxobutanoate <=> L-valine zwitterion + H2O + NAD(+) in the intracellular. L-Valine:NAD+ oxidoreductase(deaminating) (EC 1.4.1.23, 1.4.1.9), encoded by INV104_07070 or INV104_17170.
- H2O + L-isoleucine zwitterion + NAD(+) <=> H(+) + NADH(2-) + NH4(+) + (S)-3-methyl-2-oxovalerate in the intracellular. L-Isoleucine:NAD+ oxidoreductase(deaminating) (EC 1.4.1.9), encoded by INV104_07070.
- NH4(+) + 2-oxobutanoate <=> L-threonine zwitterion in the intracellular. L-threonine ammonia-lyase (2-oxobutanoate-forming) (EC 4.3.1.19), encoded by INV104_03880.
- H2O + citraconate(2-) <=> D-citramalate(2-) in the intracellular. (R)-2-Methylmalate hydro-lyase (EC 4.2.1.35), encoded by INV104_10790.

Genes: INV104_03880, INV104_07070, INV104_17170, INV104_10790, INV104_10810, INV104_03850, INV104_18350, INV104_03830, INV104_03840